AGORA2 Bacteroides sp 3 1 23: Pentose phosphate pathway
Organism: Bacteroides sp 3 1 23
20 reactions and 24 genes.

- 5-Dehydro-D-gluconate + H+ + NADPH ⇌ D-gluconate + NADP+ in the cytosol. 5-dehydro-D-gluconate reductase (EC 1.1.1.69), encoded by 457390.3.peg.2115.
- ATP + 2-deoxy-D-ribose → 2-deoxy-D-ribose 5-phosphate(2-) + ADP + H+ in the cytosol. Deoxyribokinase (EC 2.7.1.15), encoded by 457390.3.peg.1352 or (457390.3.peg.1390 and 457390.3.peg.1391) or 457390.3.peg.2719.
- 2-deoxy-D-ribose 5-phosphate(2-) ⇌ Acetaldehyde + Glyceraldehyde 3-phosphate in the cytosol. 2-Deoxy-D-ribose-5-phosphate acetaldehyde-lyase (EC 4.1.2.4), encoded by 457390.3.peg.2140.
- 2-Dehydro-3-deoxy-D-gluconate 6-phosphate ⇌ Glyceraldehyde 3-phosphate + Pyruvate in the cytosol. 2-dehydro-3-deoxy-D-gluconate-6-phosphate (EC 4.1.2.14), encoded by 457390.3.4779_1.peg.
- Glyceraldehyde 3-phosphate + Sedoheptulose 7-phosphate ⇌ D-Erythrose 4-phosphate + D-Fructose 6-phosphate in the cytosol. Transaldolase (EC 2.2.1.2), encoded by 457390.3.1610_41.peg.
- Sedoheptulose 1,7-bisphosphate ⇌ Dihydroxyacetone phosphate + D-Erythrose 4-phosphate in the cytosol. Sedoheptulose 1,7-bisphosphate D-glyceraldehyde-3-phosphate-lyase (EC 4.1.2.13), encoded by 457390.3.peg.1611 or 457390.3.peg.1660 or 457390.3.peg.3239.
- D-Erythrose 4-phosphate + D-xylulose 5-phosphate(2-) ⇌ D-Fructose 6-phosphate + Glyceraldehyde 3-phosphate in the cytosol. Transketolase (EC 2.2.1.1), encoded by 457390.3.888_42.peg.
- alpha-D-Ribose 5-phosphate + D-xylulose 5-phosphate(2-) ⇌ Glyceraldehyde 3-phosphate + Sedoheptulose 7-phosphate in the cytosol. Transketolase (EC 2.2.1.1), encoded by 457390.3.888_42.peg.
- ATP + Sedoheptulose 7-phosphate → ADP + H+ + Sedoheptulose 1,7-bisphosphate in the cytosol. ATPSedoheptulose 7-phosphate 1-phosphotransferase (EC 2.7.1.11), encoded by 457390.3.peg.2503 or 457390.3.peg.3235 or 457390.3.peg.3472.
- beta-D-glucose 6-phosphate + NADP+ ⇌ 6-phospho-D-glucono-1,5-lactone + H+ + NADPH in the cytosol. beta-D-Glucose-6-phosphateNADP+ 1-oxoreductase (EC 1.1.1.49), encoded by 457390.3.2273_46.peg.
- 6-phospho-D-glucono-1,5-lactone + H2O → 6-Phospho-D-gluconate + H+ in the cytosol. 6-Phosphogluconolactonase (EC 3.1.1.31), encoded by 457390.3.2274_31.peg.
- 6-Phospho-D-gluconate + NADP+ → CO2 + NADPH + D-ribulose 5-phosphate(2-) in the cytosol. Phosphogluconate Dehydrogenase (EC 1.1.1.351, 1.1.1.44), encoded by 457390.3.2272_18.peg.
- D-ribulose 5-phosphate(2-) ⇌ D-xylulose 5-phosphate(2-) in the cytosol. Ribulose 5-Phosphate 3-Epimerase (EC 5.1.3.1), encoded by 457390.3.peg.4084.
- alpha-D-Ribose 5-phosphate ⇌ D-ribulose 5-phosphate(2-) in the cytosol. Ribose-5-Phosphate Isomerase (EC 5.3.1.6), encoded by 457390.3.3504_39.peg or 457390.3.889_40.peg.
- D-Glucose 6-phosphate + NADP+ → 6-phospho-D-glucono-1,5-lactone + H+ + NADPH in the cytosol. glucose 6-phosphate dehydrogenase, encoded by 457390.3.2273_46.peg.
- ATP + D-ribose → ADP + H+ + alpha-D-Ribose 5-phosphate in the cytosol. Ribokinase (EC 2.7.1.15), encoded by 457390.3.peg.1352 or (457390.3.peg.1390 and 457390.3.peg.1391) or 457390.3.peg.2719.
- ATP + alpha-D-Ribose 5-phosphate ⇌ AMP + H+ + 5-Phospho-alpha-D-ribose 1-diphosphate in the cytosol. Phosphoribosylpyrophosphate Synthetase (EC 2.7.6.1), encoded by 457390.3.peg.487.
- ATP + D-ribulose → ADP + H+ + D-ribulose 5-phosphate(2-) in the cytosol. D-Ribulokinase (EC 2.7.1.47), encoded by 457390.3.peg.885.
- ATP + L-Ribulose → ADP + H+ + L-Ribulose 5-phosphate in the cytosol. L-ribulokinase (L-ribulose) (EC 2.7.1.16), encoded by 457390.3.peg.885.
- ATP + D-xylulose → ADP + H+ + D-xylulose 5-phosphate(2-) in the cytosol. Xylulokinase (EC 2.7.1.17), encoded by 457390.3.peg.440.

Genes: 457390.3.peg.2115, 457390.3.peg.1352, 457390.3.peg.1390, 457390.3.peg.1391, 457390.3.peg.2719, 457390.3.peg.2140, 457390.3.4779_1.peg, 457390.3.peg.1611, 457390.3.peg.1660, 457390.3.peg.3239, 457390.3.2273_46.peg, 457390.3.2272_18.peg, 457390.3.peg.2503, 457390.3.peg.3235, 457390.3.peg.3472, 457390.3.2274_31.peg, 457390.3.peg.487, 457390.3.peg.885, 457390.3.peg.4084, 457390.3.3504_39.peg, 457390.3.889_40.peg, 457390.3.1610_41.peg, 457390.3.888_42.peg, 457390.3.peg.440